bin24.fa_assembly.RAST.mdl (vicru93/Community-scale-metabolic-modelling-in-AD): Pentose phosphate pathway
Organism: an organism or community that the file does not name
3 reactions.
The model file names no subsystems; reactions are grouped by the subsystem or pathway that their identifiers have in BiGG, VMH, KEGG or MetaCyc, so a group may be only a fragment of its pathway.

reaction | equation | compartment | EC | gene rule | PMID
ATP:D-ribose 5-phosphotransferase | ATP + D-Ribose → ADP + H+ + ribose-5-phosphate | cytosol | 2.7.1.15 | - | -
6-Phospho-D-gluconate:NADP+ 2-oxidoreductase (decarboxylating) | NADP + 6-Phospho-D-gluconate → NADPH + CO2 + D-Ribulose5-phosphate | cytosol | 1.1.1.44, 1.1.1.351 | - | -
D-ribose-5-phosphate aldose-ketose-isomerase | D-Ribulose5-phosphate → ribose-5-phosphate | cytosol | 5.3.1.6 | - | -